Metabolic pathways - Bartonella tribocorum CIP 105476 (part 3 of 4)
KEGG pathway btr01100
Organism: Bartonella tribocorum CIP 105476 (Prokaryotes > Bacteria > Alphaproteobacteria > Bartonella)
The steps and any description are KEGG's general ones. This genome's genes are matched to them by orthology.

[C5 isoprenoid biosynthesis, non-mevalonate pathway (module M00096, partly present)]
5) 2-Phospho-4-(cytidine 5'-diphospho)-2-C-methyl-D-erythritol <=> 2-C-Methyl-D-erythritol 2,4-cyclodiphosphate. 2-Phospho-4-(cytidine 5'-diphospho)-2-C-methyl-D-erythritol <=> 2-C-Methyl-D-erythritol 2,4-cyclodiphosphate + CMP (R05637, EC 4.6.1.12). Catalysed by 2-C-methyl-D-erythritol 4-phosphate cytidylyltransferase / 2-C-methyl-D-erythritol 2,4-cyclodiphosphate synthase: BT_0870.
6) 2-C-Methyl-D-erythritol 2,4-cyclodiphosphate <=> 1-Hydroxy-2-methyl-2-butenyl 4-diphosphate. 2-C-Methyl-D-erythritol 2,4-cyclodiphosphate + 2 Reduced ferredoxin <=> 1-Hydroxy-2-methyl-2-butenyl 4-diphosphate + H2O + 2 Oxidized ferredoxin (R08689, EC 1.17.7.1). Catalysed by (E)-4-hydroxy-3-methylbut-2-enyl-diphosphate synthase: gcpE (BT_2457). Alternatively: 1-Hydroxy-2-methyl-2-butenyl 4-diphosphate + H2O + Oxidized flavodoxin <=> 2-C-Methyl-D-erythritol 2,4-cyclodiphosphate + Reduced flavodoxin (R10859, EC 1.17.7.3). Catalysed by (E)-4-hydroxy-3-methylbut-2-enyl-diphosphate synthase: gcpE.
7) 1-Hydroxy-2-methyl-2-butenyl 4-diphosphate <=> Isopentenyl diphosphate. 1-Hydroxy-2-methyl-2-butenyl 4-diphosphate + 2 Reduced ferredoxin + 2 H+ <=> Isopentenyl diphosphate + 2 Oxidized ferredoxin + H2O (R05884, EC 1.17.7.4). Catalysed by 4-hydroxy-3-methylbut-2-en-1-yl diphosphate reductase: lytB (BT_0655).
8) Isopentenyl diphosphate <=> Dimethylallyl diphosphate. Reaction R01123. No gene is listed for this step.

[De novo pyrimidine biosynthesis, glutamine (+ PRPP) => UMP (module M00051, partly present)]
1) L-Glutamine <=> Carbamoyl phosphate. 2 ATP + L-Glutamine + HCO3- + H2O <=> 2 ADP + Orthophosphate + L-Glutamate + Carbamoyl phosphate (R00575, EC 6.3.5.5). Catalysed by carbamoyl-phosphate synthase large subunit: carB (BT_0756); carbamoyl-phosphate synthase small subunit: carA (BT_1630).
2) Carbamoyl phosphate <=> N-Carbamoyl-L-aspartate. Carbamoyl phosphate + L-Aspartate <=> Orthophosphate + N-Carbamoyl-L-aspartate (R01397, EC 2.1.3.2). Catalysed by aspartate carbamoyltransferase catalytic subunit: pyrB (BT_1139).
3) N-Carbamoyl-L-aspartate <=> (S)-Dihydroorotate. (S)-Dihydroorotate + H2O <=> N-Carbamoyl-L-aspartate (R01993, EC 3.5.2.3). Catalysed by dihydroorotase: pyrC1 (BT_0795), pyrC2 (BT_1138).
4) (S)-Dihydroorotate <=> Orotate. (S)-Dihydroorotate + Quinone <=> Orotate + Hydroquinone (R01868, EC 1.3.5.2). Catalysed by dihydroorotate dehydrogenase: pyrD (BT_0576).
5) Orotate + 5-Phospho-alpha-D-ribose 1-diphosphate <=> Orotidine 5'-phosphate. Orotidine 5'-phosphate + Diphosphate <=> Orotate + 5-Phospho-alpha-D-ribose 1-diphosphate (R01870, EC 2.4.2.10). Catalysed by orotate phosphoribosyltransferase: pyrE (BT_0782).
6) Orotidine 5'-phosphate <=> UMP. Orotidine 5'-phosphate <=> UMP + CO2 (R00965, EC 4.1.1.23). Catalysed by orotidine-5'-phosphate decarboxylase: pyrF (BT_1734).

[Ubiquinone biosynthesis, prokaryotes, chorismate (+ polyprenyl-PP) => ubiquinol (module M00117, partly present)]
1) Chorismate <=> 4-Hydroxybenzoate. 4-Hydroxybenzoate + Pyruvate <=> Chorismate (R01302, EC 4.1.3.40). Catalysed by chorismate lyase: ubiC (BT_1627).
2) 4-Hydroxybenzoate + all-trans-Polyprenyl diphosphate <=> 4-Hydroxy-3-polyprenylbenzoate. all-trans-Polyprenyl diphosphate + 4-Hydroxybenzoate <=> 4-Hydroxy-3-polyprenylbenzoate + Diphosphate (R05000, EC 2.5.1.39). Catalysed by 4-hydroxybenzoate polyprenyltransferase: ubiA (BT_0640).
3) 4-Hydroxy-3-polyprenylbenzoate <=> 2-Polyprenylphenol. Reaction R04985. No gene is listed for this step.
4) 2-Polyprenylphenol <=> 2-Polyprenyl-6-hydroxyphenol. Reaction R08768. No gene is listed for this step.
5) 2-Polyprenyl-6-hydroxyphenol <=> 2-Polyprenyl-6-methoxyphenol. 2-Polyprenyl-6-hydroxyphenol + S-Adenosyl-L-methionine <=> 2-Polyprenyl-6-methoxyphenol + S-Adenosyl-L-homocysteine (R08769, EC 2.1.1.222). Catalysed by 2-polyprenyl-6-hydroxyphenyl methylase / 3-demethylubiquinone-9 3-methyltransferase: ubiG (BT_0612).
6) 2-Polyprenyl-6-methoxyphenol <=> 2-Methoxy-6-all-trans-polyprenyl-1,4-benzoquinol. 2-Polyprenyl-6-methoxyphenol + Oxygen <=> 2-Methoxy-6-all-trans-polyprenyl-1,4-benzoquinol + H2O (R12658, EC 1.14.13.-). Catalysed by 2-octaprenyl-6-methoxyphenol hydroxylase: ubiH1 (BT_1174), ubiH2 (BT_2505).
7) 2-Methoxy-6-all-trans-polyprenyl-1,4-benzoquinol <=> 5-Methoxy-2-methyl-3-(all-trans-polyprenyl)benzene-1,4-diol. S-Adenosyl-L-methionine + 2-Methoxy-6-all-trans-polyprenyl-1,4-benzoquinol <=> S-Adenosyl-L-homocysteine + 5-Methoxy-2-methyl-3-(all-trans-polyprenyl)benzene-1,4-diol (R09737, EC 2.1.1.201). Catalysed by demethylmenaquinone methyltransferase / 2-methoxy-6-polyprenyl-1,4-benzoquinol methylase: ubiE (BT_0040).
8) 5-Methoxy-2-methyl-3-(all-trans-polyprenyl)benzene-1,4-diol <=> 3-Demethylubiquinol. Reaction R12067. No gene is listed for this step.
9) 3-Demethylubiquinol <=> Ubiquinol. S-Adenosyl-L-methionine + 3-Demethylubiquinol <=> S-Adenosyl-L-homocysteine + Ubiquinol (R12657, EC 2.1.1.64). Catalysed by 2-polyprenyl-6-hydroxyphenyl methylase / 3-demethylubiquinone-9 3-methyltransferase: ubiG.

[Pyridoxal phosphate biosynthesis, erythrose-4P => pyridoxal-P (module M00124, partly present)]
1) D-Erythrose 4-phosphate <=> 4-Phospho-D-erythronate. Reaction R01825. No gene is listed for this step.
2) 4-Phospho-D-erythronate <=> 2-Oxo-3-hydroxy-4-phosphobutanoate. Reaction R04210. No gene is listed for this step.
3) 2-Oxo-3-hydroxy-4-phosphobutanoate <=> O-Phospho-4-hydroxy-L-threonine. O-Phospho-4-hydroxy-L-threonine + 2-Oxoglutarate <=> 2-Oxo-3-hydroxy-4-phosphobutanoate + L-Glutamate (R05085, EC 2.6.1.52). Catalysed by phosphoserine aminotransferase: serC (BT_0565).
4) O-Phospho-4-hydroxy-L-threonine <=> 2-Amino-3-oxo-4-phosphonooxybutyrate. O-Phospho-4-hydroxy-L-threonine + NAD+ <=> 2-Amino-3-oxo-4-phosphonooxybutyrate + NADH + H+ (R05681, EC 1.1.1.262). Catalysed by 4-hydroxythreonine-4-phosphate dehydrogenase: pdxA (BT_0823).
5) 2-Amino-3-oxo-4-phosphonooxybutyrate <=> 3-Amino-2-oxopropyl phosphate. 2-Amino-3-oxo-4-phosphonooxybutyrate <=> 3-Amino-2-oxopropyl phosphate + CO2 (R07406, EC 1.1.1.262). Catalysed by 4-hydroxythreonine-4-phosphate dehydrogenase: pdxA.
6) 3-Amino-2-oxopropyl phosphate <=> Pyridoxine phosphate. 3-Amino-2-oxopropyl phosphate + 1-Deoxy-D-xylulose 5-phosphate <=> Pyridoxine phosphate + Orthophosphate + 2 H2O (R05838, EC 2.6.99.2). Catalysed by pyridoxine 5-phosphate synthase: pdxJ (BT_1551).
7) Pyridoxine phosphate <=> Pyridoxal phosphate. Pyridoxine phosphate + Oxygen <=> Hydrogen peroxide + Pyridoxal phosphate (R00278, EC 1.4.3.5). Catalysed by pyridoxamine 5'-phosphate oxidase: pdxH (BT_0642).

[Thiamine biosynthesis, prokaryotes, AIR (+ DXP/glycine) => TMP/TPP (module M00895, partly present)]
1) Sulfur-carrier protein <=> Adenylyl-[sulfur-carrier protein]. Reaction R07459. No gene is listed for this step.
2) Adenylyl-[sulfur-carrier protein] <=> Thiocarboxy-[sulfur-carrier protein]. Reaction R07461. No gene is listed for this step.
3) New starting compound: Glycine <=> Iminoglycine. Glycine + Oxygen <=> Iminoglycine + Hydrogen peroxide (R07463, EC 1.4.3.19). Catalysed by glycine oxidase: thiO (BT_0765).
4) 1-Deoxy-D-xylulose 5-phosphate + Iminoglycine + Thiocarboxy-[sulfur-carrier protein] <=> 2-[(2R,5Z)-2-Carboxy-4-methylthiazol-5(2H)-ylidene]ethyl phosphate. 1-Deoxy-D-xylulose 5-phosphate + Iminoglycine + Thiocarboxy-[sulfur-carrier protein] <=> 2-[(2R,5Z)-2-Carboxy-4-methylthiazol-5(2H)-ylidene]ethyl phosphate + Sulfur-carrier protein + 2 H2O (R10247, EC 2.8.1.10). Catalysed by thiazole synthase: thiG (BT_0763).
5) 2-[(2R,5Z)-2-Carboxy-4-methylthiazol-5(2H)-ylidene]ethyl phosphate <=> 2-(2-Carboxy-4-methylthiazol-5-yl)ethyl phosphate. Reaction R09977. No gene is listed for this step.
6) New starting compound: Aminoimidazole ribotide <=> 4-Amino-2-methyl-5-(phosphooxymethyl)pyrimidine. Aminoimidazole ribotide + S-Adenosyl-L-methionine <=> 4-Amino-2-methyl-5-(phosphooxymethyl)pyrimidine + 5'-Deoxyadenosine + L-Methionine + Formate + CO (R03472, EC 4.1.99.17). Catalysed by phosphomethylpyrimidine synthase: thiC (BT_0766).
7) 4-Amino-2-methyl-5-(phosphooxymethyl)pyrimidine <=> 4-Amino-5-hydroxymethyl-2-methylpyrimidine diphosphate. ATP + 4-Amino-2-methyl-5-(phosphooxymethyl)pyrimidine <=> ADP + 4-Amino-5-hydroxymethyl-2-methylpyrimidine diphosphate (R04509, EC 2.7.4.7). Catalysed by hydroxymethylpyrimidine/phosphomethylpyrimidine kinase: thiD1 (BT_0761), thiD2 (BT_2648).
8) 4-Amino-5-hydroxymethyl-2-methylpyrimidine diphosphate + 2-(2-Carboxy-4-methylthiazol-5-yl)ethyl phosphate <=> Thiamin monophosphate. 4-Amino-5-hydroxymethyl-2-methylpyrimidine diphosphate + 2-(2-Carboxy-4-methylthiazol-5-yl)ethyl phosphate <=> Thiamin monophosphate + Diphosphate + CO2 (R10712, EC 2.5.1.3). Catalysed by thiamine-phosphate pyrophosphorylase: thiE1 (BT_0762), thiE2 (BT_2387).
9) Thiamin monophosphate <=> Thiamin diphosphate. Reaction R00617. No gene is listed for this step.

[Phenylalanine biosynthesis, chorismate => phenylpyruvate => phenylalanine (module M00024, partly present)]
1) Chorismate <=> Prephenate (R01715, EC 5.4.99.5). Catalysed by chorismate mutase: BT_2574.
2) Prephenate <=> Phenylpyruvate. Prephenate <=> Phenylpyruvate + H2O + CO2 (R01373, EC 4.2.1.51). Catalysed by prephenate dehydratase: pheA (BT_0261).
3) Phenylpyruvate <=> L-Phenylalanine. L-Phenylalanine + 2-Oxoglutarate <=> Phenylpyruvate + L-Glutamate (R00694, EC 2.6.1.1). Catalysed by aspartate aminotransferase: aatA (BT_0754).

[CMP-KDO biosynthesis, ribulose-5P => CMP-KDO (module M00063, partly present)]
1) D-Ribulose 5-phosphate <=> D-Arabinose 5-phosphate. D-Arabinose 5-phosphate <=> D-Ribulose 5-phosphate (R01530, EC 5.3.1.13). Catalysed by arabinose-5-phosphate isomerase: BT_0194.
2) D-Arabinose 5-phosphate <=> 3-Deoxy-D-manno-octulosonate 8-phosphate. 3-Deoxy-D-manno-octulosonate 8-phosphate + Orthophosphate <=> Phosphoenolpyruvate + D-Arabinose 5-phosphate + H2O (R03254, EC 2.5.1.55). Catalysed by 2-dehydro-3-deoxyphosphooctonate aldolase (KDO 8-P synthase): kdsA (BT_0855).
3) 3-Deoxy-D-manno-octulosonate 8-phosphate <=> 3-Deoxy-D-manno-octulosonate. Reaction R03350. No gene is listed for this step.
4) 3-Deoxy-D-manno-octulosonate <=> CMP-3-deoxy-D-manno-octulosonate. CTP + 3-Deoxy-D-manno-octulosonate <=> Diphosphate + CMP-3-deoxy-D-manno-octulosonate (R03351, EC 2.7.7.38). Catalysed by 3-deoxy-manno-octulosonate cytidylyltransferase (CMP-KDO synthetase): kdsB (BT_0262).

[Pantothenate biosynthesis, valine/L-aspartate => pantothenate (module M00119, partly present)]
1) L-Valine <=> 3-Methyl-2-oxobutanoic acid. Reaction R01214 (ilvE), as in step 5 of module M00019.
2) 3-Methyl-2-oxobutanoic acid <=> 2-Dehydropantoate. 5,10-Methylenetetrahydrofolate + 3-Methyl-2-oxobutanoic acid + H2O <=> Tetrahydrofolate + 2-Dehydropantoate (R01226, EC 2.1.2.11). Catalysed by 3-methyl-2-oxobutanoate hydroxymethyltransferase: panB (BT_0790).
3) 2-Dehydropantoate <=> (R)-Pantoate. Reaction R02472. No gene is listed for this step.
4) New starting compound: L-Aspartate <=> beta-Alanine. Reaction R00489. No gene is listed for this step.
5) (R)-Pantoate + beta-Alanine <=> Pantothenate. ATP + (R)-Pantoate + beta-Alanine <=> AMP + Diphosphate + Pantothenate (R02473, EC 6.3.2.1). Catalysed by pantoate--beta-alanine ligase: panC (BT_0789).

[Thiamine salvage pathway, HMP/HET => TMP (module M00899, partly present)]
1) 5-(2-Hydroxyethyl)-4-methylthiazole <=> 4-Methyl-5-(2-phosphooxyethyl)thiazole. Reaction R04448. No gene is listed for this step.
2) New starting compound: 4-Amino-5-hydroxymethyl-2-methylpyrimidine <=> 4-Amino-2-methyl-5-(phosphooxymethyl)pyrimidine. ATP + 4-Amino-5-hydroxymethyl-2-methylpyrimidine <=> ADP + 4-Amino-2-methyl-5-(phosphooxymethyl)pyrimidine (R03471, EC 2.7.1.49). Catalysed by hydroxymethylpyrimidine/phosphomethylpyrimidine kinase: thiD1, thiD2.
3) 4-Amino-2-methyl-5-(phosphooxymethyl)pyrimidine <=> 4-Amino-5-hydroxymethyl-2-methylpyrimidine diphosphate. Reaction R04509 (thiD1, thiD2), as in step 7 of module M00895.
4) 4-Amino-5-hydroxymethyl-2-methylpyrimidine diphosphate + 4-Methyl-5-(2-phosphooxyethyl)thiazole <=> Thiamin monophosphate. 4-Amino-5-hydroxymethyl-2-methylpyrimidine diphosphate + 4-Methyl-5-(2-phosphooxyethyl)thiazole <=> Diphosphate + Thiamin monophosphate (R03223, EC 2.5.1.3). Catalysed by thiamine-phosphate pyrophosphorylase: thiE1, thiE2.

[Serine biosynthesis, glycerate-3P => serine (module M00020, partly present)]
1) 3-Phospho-D-glycerate <=> 3-Phosphonooxypyruvate. 3-Phospho-D-glycerate + NAD+ <=> 3-Phosphonooxypyruvate + NADH + H+ (R01513, EC 1.1.1.95). Catalysed by D-3-phosphoglycerate dehydrogenase / 2-oxoglutarate reductase: BT_1554.
2) 3-Phosphonooxypyruvate <=> O-Phospho-L-serine. O-Phospho-L-serine + 2-Oxoglutarate <=> 3-Phosphonooxypyruvate + L-Glutamate (R04173, EC 2.6.1.52). Catalysed by phosphoserine aminotransferase: serC.
3) O-Phospho-L-serine <=> L-Serine. Reaction R00582. No gene is listed for this step.

[C10-C20 isoprenoid biosynthesis, bacteria (module M00364, partly present)]
1) Dimethylallyl diphosphate + Isopentenyl diphosphate <=> Geranyl diphosphate. Dimethylallyl diphosphate + Isopentenyl diphosphate <=> Diphosphate + Geranyl diphosphate (R01658, EC 2.5.1.1). Catalysed by farnesyl diphosphate synthase: ispA (BT_2451).
2) Geranyl diphosphate + Isopentenyl diphosphate <=> trans,trans-Farnesyl diphosphate. Geranyl diphosphate + Isopentenyl diphosphate <=> Diphosphate + trans,trans-Farnesyl diphosphate (R02003, EC 2.5.1.10). Catalysed by farnesyl diphosphate synthase: ispA.
3) trans,trans-Farnesyl diphosphate + Isopentenyl diphosphate <=> Geranylgeranyl diphosphate. Reaction R02061. No gene is listed for this step.

[Methionine degradation (module M00035, partly present)]
1) L-Methionine <=> S-Adenosyl-L-methionine. Orthophosphate + Diphosphate + S-Adenosyl-L-methionine <=> ATP + L-Methionine + H2O (R00177, EC 2.5.1.6). Catalysed by S-adenosylmethionine synthetase: metK (BT_0244).
2) S-Adenosyl-L-methionine <=> S-Adenosyl-L-homocysteine. Reaction R04858. No gene is listed for this step.
3) S-Adenosyl-L-homocysteine <=> L-Homocysteine. S-Adenosyl-L-homocysteine + H2O <=> Adenosine + L-Homocysteine (R00192, EC 3.13.2.1). Catalysed by adenosylhomocysteinase: ahcY (BT_0032).
4) L-Serine + L-Homocysteine <=> L-Cystathionine. Reaction R01290. No gene is listed for this step.

[UDP-Glc biosynthesis, Glc => UDP-Glc (module M00549, partly present)]
1) alpha-D-Glucose <=> alpha-D-Glucose 6-phosphate. Reaction R01786 or R02189. No gene is listed for this step.
2) alpha-D-Glucose 6-phosphate <=> D-Glucose 1-phosphate. D-Glucose 1-phosphate <=> alpha-D-Glucose 6-phosphate (R00959, EC 5.4.2.2). Catalysed by phosphoglucomutase: pgm (BT_1724).
3) D-Glucose 1-phosphate <=> UDP-glucose. UTP + D-Glucose 1-phosphate <=> Diphosphate + UDP-glucose (R00289, EC 2.7.7.9). Catalysed by UTP--glucose-1-phosphate uridylyltransferase: galU (BT_0193).

[Further reactions]
4-Hydroxy-2-oxopentanoate <=> Pyruvate + Acetaldehyde. Acetaldehyde + Pyruvate <=> 4-Hydroxy-2-oxopentanoate (R00750, EC 4.1.3.39). Catalysed by 4-hydroxy 2-oxovalerate aldolase: BT_2080.
5'-Methylthioadenosine <=> S-Methyl-5-thio-D-ribose 1-phosphate. 5'-Methylthioadenosine + Orthophosphate <=> Adenine + S-Methyl-5-thio-D-ribose 1-phosphate (R01402, EC 2.4.2.28). Catalysed by purine-nucleoside/S-methyl-5'-thioadenosine phosphorylase / adenosine deaminase: BT_0731.
Geranylgeranyl diphosphate <=> Prephytoene diphosphate. 2 Geranylgeranyl diphosphate <=> Diphosphate + Prephytoene diphosphate (R02065, EC 2.5.1.32). Catalysed by 15-cis-phytoene synthase: crtB (BT_0850).
Prephytoene diphosphate <=> 15-cis-Phytoene. Prephytoene diphosphate <=> Diphosphate + 15-cis-Phytoene (R04218, EC 2.5.1.32). Catalysed by 15-cis-phytoene synthase: crtB.
Hydrogenobyrinate a,c diamide <=> Cob(II)yrinate a,c diamide. Hydrogenobyrinate a,c diamide + Cobalt ion + ATP + H2O <=> Cob(II)yrinate a,c diamide + Orthophosphate + ADP + H+ (R05227, EC 6.6.1.2). Catalysed by cobaltochelatase CobS: cobS (BT_2554); cobaltochelatase CobT: cobT2 (BT_2555).
L-Glutamate <=> L-Glutamyl-tRNA(Glu). tRNA(Glu) + L-Glutamate + ATP <=> L-Glutamyl-tRNA(Glu) + Diphosphate + AMP (R05578, EC 6.1.1.17). Catalysed by glutamyl-tRNA synthetase: gltX1 (BT_0931), gltX2 (BT_0938).
Guanosine <=> alpha-D-Ribose 1-phosphate. Guanosine + Orthophosphate <=> Guanine + alpha-D-Ribose 1-phosphate (R02147, EC 2.4.2.1). Catalysed by purine-nucleoside/S-methyl-5'-thioadenosine phosphorylase / adenosine deaminase: BT_0731.
Demethylmenaquinol <=> Menaquinol. Demethylmenaquinol + S-Adenosyl-L-methionine <=> Menaquinol + S-Adenosyl-L-homocysteine (R09736, EC 2.1.1.163). Catalysed by demethylmenaquinone methyltransferase / 2-methoxy-6-polyprenyl-1,4-benzoquinol methylase: ubiE.
Dimethylbenzimidazole <=> N1-(5-Phospho-alpha-D-ribosyl)-5,6-dimethylbenzimidazole. Nicotinate D-ribonucleotide + Dimethylbenzimidazole <=> Nicotinate + N1-(5-Phospho-alpha-D-ribosyl)-5,6-dimethylbenzimidazole + H+ (R04148, EC 2.4.2.21). Catalysed by nicotinate-nucleotide--dimethylbenzimidazole phosphoribosyltransferase: cobT1 (BT_1128).
Nicotinate D-ribonucleotide <=> Deamino-NAD+. ATP + Nicotinate D-ribonucleotide <=> Diphosphate + Deamino-NAD+ (R03005, EC 2.7.7.18). Catalysed by nicotinate-nucleotide adenylyltransferase: nadD (BT_0175).
Deamino-NAD+ <=> NAD+. ATP + Deamino-NAD+ + Ammonia <=> AMP + Diphosphate + NAD+ (R00189, EC 6.3.1.5). Catalysed by NAD+ synthase: nadE (BT_0937).
(Z)-But-2-ene-1,2,3-tricarboxylate <=> (2S,3R)-3-Hydroxybutane-1,2,3-tricarboxylate. (2S,3R)-3-Hydroxybutane-1,2,3-tricarboxylate <=> (Z)-But-2-ene-1,2,3-tricarboxylate + H2O (R04425, EC 4.2.1.99). Catalysed by aconitate hydratase A / 2-methylisocitrate dehydratase: acnA.
L-Leucine <=> 4-Methyl-2-oxopentanoate. L-Leucine + 2-Oxoglutarate <=> 4-Methyl-2-oxopentanoate + L-Glutamate (R01090, EC 2.6.1.42). Catalysed by branched-chain amino acid aminotransferase: ilvE.
Oxaloacetate <=> L-Aspartate. L-Aspartate + 2-Oxoglutarate <=> Oxaloacetate + L-Glutamate (R00355, EC 2.6.1.1). Catalysed by aspartate aminotransferase: aatA.
Anthraniloyl-CoA <=> 2-Methylquinolin-4-ol. Anthraniloyl-CoA + 2 Malonyl-CoA <=> 2-Methylquinolin-4-ol + 3 CO2 + 3 CoA (R12049, EC 2.3.1.-). Catalysed by acyl carrier protein: acpP (BT_0818).
Acetate <=> Acetyl-CoA. ATP + Acetate + CoA <=> AMP + Diphosphate + Acetyl-CoA (R00235, EC 6.2.1.1). Catalysed by acetyl-CoA synthetase: acs (BT_2482).
Adenosine <=> Inosine. Adenosine + H2O <=> Inosine + Ammonia (R01560, EC 3.5.4.4). Catalysed by purine-nucleoside/S-methyl-5'-thioadenosine phosphorylase / adenosine deaminase: BT_0731.
Inosine <=> Hypoxanthine. Inosine + Orthophosphate <=> Hypoxanthine + alpha-D-Ribose 1-phosphate (R01863, EC 2.4.2.1). Catalysed by purine-nucleoside/S-methyl-5'-thioadenosine phosphorylase / adenosine deaminase: BT_0731.
Thiamine <=> Thiamin diphosphate. ATP + Thiamine <=> AMP + Thiamin diphosphate (R00619, EC 2.7.6.2). Catalysed by thiamine pyrophosphokinase: BT_2437.
2-trans,6-trans-Farnesal <=> Farnesoic acid. 2-trans,6-trans-Farnesal + NAD+ + H2O <=> Farnesoic acid + NADH + H+ (R08146, EC 1.2.1.3). Catalysed by aldehyde dehydrogenase (NAD+): aldA (BT_0571).
L-Histidine <=> Urocanate. L-Histidine <=> Urocanate + Ammonia (R01168, EC 4.3.1.3). Catalysed by histidine ammonia-lyase: hutH (BT_1465).
L-Threonine <=> 2-Oxobutanoate. L-Threonine <=> 2-Oxobutanoate + Ammonia (R00996, EC 4.3.1.19). Catalysed by threonine dehydratase: ilvA (BT_1536).
Ammonia <=> L-Glutamine. ATP + L-Glutamate + Ammonia <=> ADP + Orthophosphate + L-Glutamine (R00253, EC 6.3.1.2). Catalysed by glutamine synthetase: BT_0597, glnA (BT_1441).
(2R)-3-Sulfolactate <=> 3-Sulfopyruvate. (2R)-3-Sulfolactate + NAD+ <=> 3-Sulfopyruvate + NADH + H+ (R07136, EC 1.1.1.37). Catalysed by malate dehydrogenase: mdh.
L-Tyrosine <=> 3-(4-Hydroxyphenyl)pyruvate. L-Tyrosine + 2-Oxoglutarate <=> 3-(4-Hydroxyphenyl)pyruvate + L-Glutamate (R00734, EC 2.6.1.1). Catalysed by aspartate aminotransferase: aatA.
L-Serine <=> Pyruvate. L-Serine <=> Pyruvate + Ammonia (R00220, EC 4.3.1.17, 4.3.1.19). Catalysed by L-serine dehydratase: sdaA (BT_0900); threonine dehydratase: ilvA.
3-Aminopropanal <=> beta-Alanine. 3-Aminopropanal + NAD+ + H2O <=> beta-Alanine + NADH + H+ (R00904, EC 1.2.1.3). Catalysed by aldehyde dehydrogenase (NAD+): aldA.
UDP-2-acetamido-2-deoxy-alpha-D-ribo-hex-3-uluronate <=> UDP-2-acetamido-3-amino-2,3-dideoxy-alpha-D-glucuronate. UDP-2-acetamido-2-deoxy-alpha-D-ribo-hex-3-uluronate + L-Glutamate <=> UDP-2-acetamido-3-amino-2,3-dideoxy-alpha-D-glucuronate + 2-Oxoglutarate (R10141, EC 2.6.1.98). Catalysed by UDP-2-acetamido-2-deoxy-ribo-hexuluronate aminotransferase: BT_1646.
1D-myo-Inositol 3-phosphate <=> myo-Inositol. 1D-myo-Inositol 3-phosphate + H2O <=> myo-Inositol + Orthophosphate (R01187, EC 3.1.3.25). Catalysed by myo-inositol-1(or 4)-monophosphatase: BT_0292, suhB (BT_2403).
N4-Acetylaminobutanal <=> 4-Acetamidobutanoate. N4-Acetylaminobutanal + NAD+ + H2O <=> 4-Acetamidobutanoate + NADH + H+ (R05050, EC 1.2.1.3). Catalysed by aldehyde dehydrogenase (NAD+): aldA.
gamma-L-Glutamylputrescine <=> gamma-Glutamyl-gamma-aminobutyraldehyde. gamma-L-Glutamylputrescine + H2O + Oxygen <=> gamma-Glutamyl-gamma-aminobutyraldehyde + Ammonia + Hydrogen peroxide (R07415, EC 1.4.3.-). Catalysed by gamma-glutamylputrescine oxidase: ordL (BT_0598).
1-Acyl-sn-glycerol 3-phosphate <=> Phosphatidate. Phosphatidate + CoA <=> 1-Acyl-sn-glycerol 3-phosphate + Acyl-CoA (R02241, EC 2.3.1.51). Catalysed by 1-acyl-sn-glycerol-3-phosphate acyltransferase: plsC (BT_2649).
2,5-Dioxopentanoate <=> 2-Oxoglutarate. 2,5-Dioxopentanoate + NADP+ + H2O <=> 2-Oxoglutarate + NADPH + H+ (R00264, EC 1.2.1.3). Catalysed by aldehyde dehydrogenase (NAD+): aldA.
(S)-1-Pyrroline-5-carboxylate <=> L-Proline. L-Proline + NAD+ <=> (S)-1-Pyrroline-5-carboxylate + NADH + H+ (R01248, EC 1.5.1.2). Catalysed by pyrroline-5-carboxylate reductase: proC.
Prephenate <=> 3-(4-Hydroxyphenyl)pyruvate. Prephenate + NAD+ <=> 3-(4-Hydroxyphenyl)pyruvate + CO2 + NADH + H+ (R01728, EC 1.3.1.12). Catalysed by cyclohexadieny/prephenate dehydrogenase: tyrC (BT_2597).
L-Arogenate <=> L-Tyrosine. L-Arogenate + NAD+ <=> L-Tyrosine + CO2 + NADH + H+ (R00732, EC 1.3.1.43). Catalysed by cyclohexadieny/prephenate dehydrogenase: tyrC.
L-Arogenate <=> L-Phenylalanine. L-Arogenate <=> L-Phenylalanine + H2O + CO2 (R00691, EC 4.2.1.51). Catalysed by prephenate dehydratase: pheA.
L-Ornithine <=> Putrescine. L-Ornithine <=> Putrescine + CO2 (R00670, EC 4.1.1.17). Catalysed by ornithine decarboxylase: ldc (BT_1749).
D-Glucose 1-phosphate <=> D-Glucose 6-phosphate (R08639, EC 5.4.2.2). Catalysed by phosphoglucomutase: pgm.
Ubiquinone + NADH + H+ => Ubiquinol + NAD+. Ubiquinone + NADH + H+ + 4 H+ <=> Ubiquinol + NAD+ + 4 H+ (R11945, EC 7.1.1.2). Catalysed by NADH-quinone oxidoreductase subunit A: nuoA (BT_1217); NADH-quinone oxidoreductase subunit B: nuoB (BT_1216); NADH-quinone oxidoreductase subunit C: nuoC (BT_1215); NADH-quinone oxidoreductase subunit D: nuoD (BT_1214), subunit; NADH-quinone oxidoreductase subunit E: nuoE (BT_1213); NADH-quinone oxidoreductase subunit F: nuoF (BT_1212); NADH-quinone oxidoreductase subunit G: nuoG (BT_1211); NADH-quinone oxidoreductase subunit H: nuoH (BT_1210); NADH-quinone oxidoreductase subunit I: nuoI (BT_1209); NADH-quinone oxidoreductase subunit J: nuoJ (BT_1208); NADH-quinone oxidoreductase subunit K: nuoK (BT_1207); NADH-quinone oxidoreductase subunit L: nuoL (BT_1206); NADH-quinone oxidoreductase subunit M: nuoM (BT_1205); NADH-quinone oxidoreductase subunit N: nuoN (BT_1204).
D-Ribose 5-phosphate <=> 5-Phospho-alpha-D-ribose 1-diphosphate. ATP + D-Ribose 5-phosphate <=> AMP + 5-Phospho-alpha-D-ribose 1-diphosphate (R01049, EC 2.7.6.1). Catalysed by ribose-phosphate pyrophosphokinase: prsA (BT_0728).
2-Oxoadipate <=> Glutaryl-CoA. 2-Oxoadipate + CoA + NAD+ <=> Glutaryl-CoA + CO2 + NADH + H+ (R01933, EC 1.2.1.-). Catalysed by dihydrolipoyl dehydrogenase: lpdA1, lpdA2; 2-oxoglutarate dehydrogenase E2 component (dihydrolipoamide succinyltransferase): sucB.
Malonyl-[acyl-carrier protein] + Hexadecanoyl-[acp] <=> 3-Oxostearoyl-[acp]. Hexadecanoyl-[acp] + Malonyl-[acyl-carrier protein] <=> 3-Oxostearoyl-[acp] + Acyl-carrier protein + CO2 (R07762, EC 2.3.1.179, 2.3.1.41). Catalysed by 3-oxoacyl-[acyl-carrier-protein] synthase I: fabB; 3-oxoacyl-[acyl-carrier-protein] synthase II: fabF1, BT_1327, fabF2.
3-Oxostearoyl-[acp] <=> (3R)-3-Hydroxyoctadecanoyl-[acyl-carrier protein]. 3-Oxostearoyl-[acp] + NADPH + H+ <=> (3R)-3-Hydroxyoctadecanoyl-[acyl-carrier protein] + NADP+ (R07763, EC 1.1.1.100). Catalysed by 3-oxoacyl-[acyl-carrier protein] reductase: fabG.
(3R)-3-Hydroxyoctadecanoyl-[acyl-carrier protein] <=> (2E)-Octadecenoyl-[acp]. (3R)-3-Hydroxyoctadecanoyl-[acyl-carrier protein] <=> (2E)-Octadecenoyl-[acp] + H2O (R07764, EC 2.3.1.-, 4.2.1.-). Catalysed by 3-hydroxyacyl-[acyl-carrier-protein] dehydratase: fabZ.
(2E)-Octadecenoyl-[acp] <=> Octadecanoyl-[acyl-carrier protein]. (2E)-Octadecenoyl-[acp] + NADH + H+ <=> Octadecanoyl-[acyl-carrier protein] + NAD+ (R07765, EC 1.3.1.9). Catalysed by enoyl-[acyl-carrier protein] reductase I: fabI1, fabI2.
Retinol <=> Retinal. Retinol + NAD+ <=> Retinal + NADH + H+ (R02124, EC 1.1.1.1). Catalysed by alcohol dehydrogenase: adh (BT_1329).
CoA <=> Acyl-carrier protein. CoA + Apo-[acyl-carrier protein] <=> Adenosine 3',5'-bisphosphate + Acyl-carrier protein (R01625, EC 2.7.8.7). Catalysed by holo-[acyl-carrier protein] synthase: acpS (BT_0784).
Pantetheine 4'-phosphate <=> Dephospho-CoA. Dephospho-CoA + H2O <=> Pantetheine 4'-phosphate + AMP (R03036, EC 3.6.1.9). Catalysed by nucleoside triphosphate diphosphatase: mazG (BT_1331).
L-Glutamate <=> L-Glutamine. L-Glutamine + H2O <=> L-Glutamate + Ammonia (R00256, EC 3.5.1.2, 6.3.5.5). Catalysed by carbamoyl-phosphate synthase large subunit: carB; carbamoyl-phosphate synthase small subunit: carA; phosphoribosylformylglycinamidine synthase subunit PurQ / glutaminase: purQ.
L-Glutamate <=> D-Glutamate (R00260, EC 5.1.1.3). Catalysed by glutamate racemase: murI (BT_1157).
2-Oxoglutarate <=> L-Glutamate. L-Glutamate + NAD+ + H2O <=> 2-Oxoglutarate + Ammonia + NADH + H+ (R00243, EC 1.4.1.2). Catalysed by glutamate dehydrogenase: BT_2578.
(4R)-4-Hydroxy-2-oxoglutarate <=> L-erythro-4-Hydroxyglutamate. L-erythro-4-Hydroxyglutamate + 2-Oxoglutarate <=> (4R)-4-Hydroxy-2-oxoglutarate + L-Glutamate (R05052, EC 2.6.1.1). Catalysed by aspartate aminotransferase: aatA.
Pyruvate <=> (S)-Lactate. (S)-Lactate + 2 Ferricytochrome c <=> Pyruvate + 2 Ferrocytochrome c + 2 H+ (R00196, EC 1.1.2.3). Catalysed by L-lactate dehydrogenase (cytochrome): lldD (BT_0300).
Acetate <=> Acetyl adenylate. ATP + Acetate <=> Diphosphate + Acetyl adenylate (R00316, EC 6.2.1.1). Catalysed by acetyl-CoA synthetase: acs.
Acetyl adenylate <=> Acetyl-CoA. Acetyl adenylate + CoA <=> AMP + Acetyl-CoA (R00236, EC 6.2.1.1). Catalysed by acetyl-CoA synthetase: acs.
Acetaldehyde <=> Acetate. Acetaldehyde + NAD+ + H2O <=> Acetate + NADH + H+ (R00710, EC 1.2.1.3). Catalysed by aldehyde dehydrogenase (NAD+): aldA.
alpha-D-Ribose 1,2-cyclic phosphate 5-phosphate <=> D-Ribose 1,5-bisphosphate. alpha-D-Ribose 1,2-cyclic phosphate 5-phosphate + H2O <=> D-Ribose 1,5-bisphosphate (R10205, EC 3.1.4.55). Catalysed by phosphoribosyl 1,2-cyclic phosphate phosphodiesterase: BT_1169.
Pyruvate <=> Acetyl-CoA. Pyruvate + CoA + NAD+ <=> Acetyl-CoA + CO2 + NADH + H+ (R00209, EC 1.2.1.104). Catalysed by pyruvate dehydrogenase E1 component subunit alpha: pdhA (BT_0861); pyruvate dehydrogenase E1 component subunit beta: pdhB (BT_0862); dihydrolipoyl dehydrogenase: lpdA1, lpdA2; pyruvate dehydrogenase E2 component (dihydrolipoyllysine-residue acetyltransferase): pdhC (BT_0863).
L-Cysteate <=> 3-Sulfopyruvate. L-Cysteate + 2-Oxoglutarate <=> 3-Sulfopyruvate + L-Glutamate (R02433, EC 2.6.1.1). Catalysed by aspartate aminotransferase: aatA.
D-Alanine <=> D-Alanyl-D-alanine. ATP + 2 D-Alanine <=> ADP + Orthophosphate + D-Alanyl-D-alanine (R01150, EC 6.3.2.4). Catalysed by D-alanine-D-alanine ligase: ddlB (BT_1588).
3-Sulfinylpyruvate <=> 3-Sulfino-L-alanine. 3-Sulfino-L-alanine + 2-Oxoglutarate <=> 3-Sulfinylpyruvate + L-Glutamate (R02619, EC 2.6.1.1). Catalysed by aspartate aminotransferase: aatA.
L-Cysteine + [Enzyme]-cysteine <=> [Enzyme]-S-sulfanylcysteine. [Enzyme]-cysteine + L-Cysteine <=> [Enzyme]-S-sulfanylcysteine + L-Alanine (R07460, EC 2.8.1.7). Catalysed by cysteine desulfurase: BT_1186.
Mercaptopyruvate <=> L-Cysteine. L-Cysteine + 2-Oxoglutarate <=> Mercaptopyruvate + Glutamate (R00896, EC 2.6.1.1). Catalysed by aspartate aminotransferase: aatA.
Phosphoenolpyruvate <=> Pyruvate. Nucleoside triphosphate + Pyruvate <=> NDP + Phosphoenolpyruvate (R02320, EC 2.7.1.40). Catalysed by pyruvate kinase: pykA.
2-Oxoglutarate <=> Succinyl-CoA. 2-Oxoglutarate + CoA + NAD+ <=> Succinyl-CoA + CO2 + NADH + H+ (R08549, EC 1.2.1.105). Catalysed by 2-oxoglutarate dehydrogenase E1 component: sucA; dihydrolipoyl dehydrogenase: lpdA1, lpdA2; 2-oxoglutarate dehydrogenase E2 component (dihydrolipoamide succinyltransferase): sucB.
D-Glutamate <=> D-Glutamine. D-Glutamine + H2O <=> D-Glutamate + Ammonia (R01579, EC 3.5.1.2). Catalysed by phosphoribosylformylglycinamidine synthase subunit PurQ / glutaminase: purQ.
(S)-Methylmalonate semialdehyde <=> Methylmalonate. (S)-Methylmalonate semialdehyde + NAD+ + H2O <=> Methylmalonate + NADH + H+ (R03869, EC 1.2.1.3). Catalysed by aldehyde dehydrogenase (NAD+): aldA.
Itaconate <=> Itaconyl-CoA. ATP + Itaconate + CoA <=> ADP + Orthophosphate + Itaconyl-CoA (R02404, EC 6.2.1.5). Catalysed by succinyl-CoA synthetase alpha subunit: sucD; succinyl-CoA synthetase beta subunit: sucC.
GTP <=> GMP. GTP + H2O <=> GMP + Diphosphate (R00426, EC 3.6.1.9). Catalysed by nucleoside triphosphate diphosphatase: mazG.
